One subsystem of Lactobacillus_reuteri_MM4_1A_ (opencobra/cobratoolbox), a genome-scale metabolic model of Limosilactobacillus reuteri MM4-1A: 65 reactions and 30 genes.

- ATP + AMP <=> 2 ADP in the cytosol. adenylate kinase (EC 2.7.4.3), encoded by 548485.3.peg.803.
- AMP + GTP <=> ADP + GDP in the cytosol. adentylate kinase (GTP) (EC 2.7.4.10, 2.7.4.4), encoded by 548485.3.peg.803.
- Water + ADPribose => 2 proton + AMP + alpha-D-Ribose 5-phosphate in the cytosol. ADPribose diphosphatase (EC 3.6.1.13), encoded by 548485.3.peg.994.
- Water + adenosine 3',5'-bismonophosphate(4-) => hydrogenphosphate + AMP in the cytosol. 3',5'-bisphosphate nucleotidase (EC 3.1.3.7, 3.1.3.97), no gene assigned.
- ATP + Cytidine => proton + ADP + CMP in the cytosol. ATPcytidine 5-phosphotransferase (EC 2.7.1.213, 2.7.1.48), encoded by 548485.3.peg.1471.
- GTP + Cytidine => proton + GDP + CMP in the cytosol. cytidine kinase (GTP) (EC 2.7.1.213, 2.7.1.48), encoded by 548485.3.peg.1471.
- ATP + CMP <=> ADP + CDP in the cytosol. cytidylate kinase (CMP) (EC 2.7.4.14, 2.7.4.25), encoded by 548485.3.peg.1151.
- AMP + CTP <=> ADP + CDP in the cytosol. adenylate kinase (CTP), encoded by 548485.3.peg.803.
- ATP + CDP <=> ADP + CTP in the cytosol. nucleoside-diphosphate kinase (ATP:CDP) (EC 2.7.4.6), encoded by 548485.3.peg.1388.
- CTP + Reduced thioredoxin => Water + dCTP + Oxidized thioredoxin in the cytosol. ribonucleoside-triphosphate reductase (CTP) (EC 1.17.4.2), encoded by 548485.3.peg.1551.
- AMP + dCTP <=> ADP + dCDP in the cytosol. adenylate kinase (dCTP), encoded by 548485.3.peg.803.
- ATP + dCMP <=> ADP + dCDP in the cytosol. cytidylate kinase (dCMP) (EC 2.7.4.13, 2.7.4.14, 2.7.4.25), encoded by 548485.3.peg.1151.
- ATP + dCDP <=> ADP + dCTP in the cytosol. nucleoside-diphosphate kinase (ATP:dCDP) (EC 2.7.4.6), encoded by 548485.3.peg.1388.
- CDP + Reduced thioredoxin => Water + dCDP + Oxidized thioredoxin in the cytosol. ribonucleoside-diphosphate reductase (CDP) (EC 1.17.4.1), encoded by (548485.3.peg.1267 and 548485.3.peg.1692 and 548485.3.peg.1693) or (548485.3.peg.1692 and 548485.3.peg.1693 and 548485.3.peg.78).
- ATP + Deoxyuridine => proton + ADP + dUMP in the cytosol. deoxyuridine kinase (ATP:Deoxyuridine) (EC 2.7.1.145, 2.7.1.21), encoded by 548485.3.peg.627.
- dUMP + 5,10-Methylenetetrahydrofolate => 7,8-Dihydrofolate + dTMP in the cytosol. thymidylate synthase (EC 2.1.1.45), encoded by 548485.3.peg.1158.
- ATP + dTMP => ADP + dTDP in the cytosol. dTMP kinase (EC 2.7.4.12, 2.7.4.13, 2.7.4.9), encoded by 548485.3.peg.1685.
- AMP + dTTP <=> ADP + dTDP in the cytosol. adenylate kinase (dTTP), encoded by 548485.3.peg.803.
- ATP + dTDP <=> ADP + dTTP in the cytosol. nucleoside-diphosphate kinase (ATP:dTDP) (EC 2.7.4.6), encoded by 548485.3.peg.1388.
- Water + dTTP => proton + Diphosphate + dTMP in the cytosol. Nucleoside triphosphate pyrophosphorylase (dttp) (EC 3.6.1.19, 3.6.1.9), no gene assigned.
- ATP + dUMP <=> ADP + dUDP in the cytosol. ATP:dUMP phosphotransferase, encoded by 548485.3.peg.1076.
- AMP + dUTP <=> ADP + dUDP in the cytosol. adenylate kinase (dUTP), encoded by 548485.3.peg.803.
- ATP + dUDP <=> ADP + dUTP in the cytosol. Nucleoside-diphosphate kinase (ATP:dUDP) (EC 2.7.4.6), encoded by 548485.3.peg.1388.
- hydrogenphosphate + Deoxyuridine <=> uracil + 2-Deoxy-D-ribose 1-phosphate in the cytosol. deoxyuridine phosphorylase (EC 2.4.2.1, 2.4.2.2, 2.4.2.3), encoded by 548485.3.peg.35 and 548485.3.peg.36.
- Water + Inosine => D-ribose + Hypoxanthine in the cytosol. Inosine hydrolase (EC 3.2.2.1, 3.2.2.2, 3.2.2.8), encoded by 548485.3.peg.1219 or 548485.3.peg.181 or 548485.3.peg.48.
- ATP + GDP <=> GTP + ADP in the cytosol. nucleoside-diphosphate kinase (ATP:GDP) (EC 2.7.4.6), encoded by 548485.3.peg.1388.
- ATP + UDP <=> ADP + UTP in the cytosol. nucleoside-diphosphate kinase (ATP:UDP) (EC 2.7.4.6), encoded by 548485.3.peg.1388.
- ATP + Ammonium + UTP => 2 proton + hydrogenphosphate + ADP + CTP in the cytosol. CTP synthase (NH3) (EC 6.3.4.2), encoded by 548485.3.peg.1415.
- UTP + Cytidine => proton + CMP + UDP in the cytosol. UTPcytidine 5-phosphotransferase, encoded by 548485.3.peg.1471.
- UTP + Reduced thioredoxin => Water + dUTP + Oxidized thioredoxin in the cytosol. ribonucleoside-triphosphate reductase (UTP) (EC 1.17.4.2), encoded by 548485.3.peg.1551.
- AMP + UTP <=> ADP + UDP in the cytosol. Uridine triphosphate:AMP phosphotransferase, encoded by 548485.3.peg.803.
- Water + AMP => hydrogenphosphate + Adenosine in the cytosol. 5'-nucleotidase (AMP) (EC 3.1.3.5), encoded by 548485.3.peg.964.
- hydrogenphosphate + Adenosine <=> Adenine + alpha-D-Ribose 1-phosphate in the cytosol. purine-nucleoside phosphorylase (Adenosine) (EC 2.4.2.1), encoded by 548485.3.peg.35.
- hydrogenphosphate + xanthosine <=> alpha-D-Ribose 1-phosphate + Xanthine in the cytosol. purine-nucleoside phosphorylase (Xanthosine) (EC 2.4.2.-, 2.4.2.1), encoded by 548485.3.peg.35.
- ADP + Reduced thioredoxin => Water + dADP + Oxidized thioredoxin in the cytosol. ribonucleoside-diphosphate reductase (ADP) (EC 1.17.4.1), encoded by (548485.3.peg.1267 and 548485.3.peg.1692 and 548485.3.peg.1693) or (548485.3.peg.1692 and 548485.3.peg.1693 and 548485.3.peg.78).
- AMP + dATP <=> ADP + dADP in the cytosol. adenylate kinase (dATP), encoded by 548485.3.peg.803.
- dATP + GMP <=> GDP + dADP in the cytosol. guanylate kinase (GMPdATP) (EC 2.7.4.8), encoded by 548485.3.peg.1512 or 548485.3.peg.201.
- ATP + dADP <=> ADP + dATP in the cytosol. Nucleoside-diphosphate kinase (ATP:dADP) (EC 2.7.4.6), encoded by 548485.3.peg.1388.
- ATP + dAMP(2-) <=> ADP + dADP in the cytosol. ATP:AMP phosphotransferase Purine metabolism EC:2.7.4.11, encoded by 548485.3.peg.803.
- GDP + Reduced thioredoxin => Water + dGDP + Oxidized thioredoxin in the cytosol. ribonucleoside-diphosphate reductase (GDP) (EC 1.17.4.1), encoded by (548485.3.peg.1267 and 548485.3.peg.1692 and 548485.3.peg.1693) or (548485.3.peg.1692 and 548485.3.peg.1693 and 548485.3.peg.78).
- AMP + dGTP <=> ADP + dGDP in the cytosol. adenylate kinase (dGTP), encoded by 548485.3.peg.803.
- ATP + dGMP <=> ADP + dGDP in the cytosol. deoxyguanylate kinase (dGMP:ATP) (EC 2.7.4.12, 2.7.4.13, 2.7.4.8), encoded by 548485.3.peg.1512 or 548485.3.peg.201.
- ATP + dGDP <=> ADP + dGTP in the cytosol. Nucleoside-diphosphate kinase (ATP:dGDP) (EC 2.7.4.6), encoded by 548485.3.peg.1388.
- Water + dGTP => triphosphate(5-) + Deoxyguanosine in the cytosol. Nucleoside triphosphate tripolyhydrolase (EC 3.1.5.1), encoded by 548485.3.peg.1411.
- ATP + Deoxyguanosine => proton + ADP + dGMP in the cytosol. ATP:deoxyguanosine 5-phosphotransferase Purine metabolism EC:2.7.1.113, encoded by 548485.3.peg.1579 or 548485.3.peg.767.
- Water + dGMP => hydrogenphosphate + Deoxyguanosine in the cytosol. 5'-nucleotidase (dGMP) (EC 3.1.3.5, 3.1.3.89), encoded by 548485.3.peg.964.
- AMP + triphosphate(5-) <=> Diphosphate + ADP in the cytosol. adenylate kinase (Inorganic triphosphate) (EC 2.7.4.3), encoded by 548485.3.peg.803.
- Reduced thioredoxin + UDP => Water + dUDP + Oxidized thioredoxin in the cytosol. ribonucleoside-diphosphate reductase (UDP) (EC 1.17.4.1), encoded by (548485.3.peg.1267 and 548485.3.peg.1692 and 548485.3.peg.1693) or (548485.3.peg.1692 and 548485.3.peg.1693 and 548485.3.peg.78).
- ATP + Reduced thioredoxin => Water + dATP + Oxidized thioredoxin in the cytosol. ribonucleoside-triphosphate reductase (ATP) (EC 1.17.4.2), encoded by 548485.3.peg.1551.
- GTP + Reduced thioredoxin => Water + dGTP + Oxidized thioredoxin in the cytosol. ribonucleoside-triphosphate reductase (GTP) (EC 1.17.4.2), encoded by 548485.3.peg.1551.
- ATP + Thymidine => proton + ADP + dTMP in the cytosol. thymidine kinase (ATP:thymidine) (EC 2.7.1.145, 2.7.1.21), encoded by 548485.3.peg.627.
- ATP + UMP <=> ADP + UDP in the cytosol. UMP kinase (EC 2.7.4.14, 2.7.4.22, 2.7.4.4), encoded by 548485.3.peg.1076.
- GTP + L-aspartate(1-) + IMP => 2 proton + hydrogenphosphate + GDP + N6-(1,2-Dicarboxyethyl)-AMP in the cytosol. adenylosuccinate synthase (EC 6.3.4.4), encoded by 548485.3.peg.272.
- Cytidine + ITP(3-) => proton + CMP + IDP(3-) in the cytosol. ITPcytidine 5-phosphotransferase, encoded by 548485.3.peg.1151.
- ATP + IDP(3-) <=> ADP + ITP(3-) in the cytosol. nucleoside-diphosphate kinase (ATP:IDP) (EC 2.7.4.6), encoded by 548485.3.peg.1388.
- ATP + 2-deoxyadenosine => proton + ADP + dAMP(2-) in the cytosol. deoxyadenosine kinase (EC 2.7.1.145, 2.7.1.74, 2.7.1.76), encoded by 548485.3.peg.1579 or 548485.3.peg.767.
- Water + dAMP(2-) => hydrogenphosphate + 2-deoxyadenosine in the cytosol. 5'-nucleotidase (dAMP) (EC 3.1.3.5, 3.1.3.89), encoded by 548485.3.peg.964.
- ATP + GMP <=> ADP + GDP in the cytosol. guanylate kinase (GMP:ATP) (EC 2.7.4.8), encoded by 548485.3.peg.1512 or 548485.3.peg.201.
- 2 proton + Nicotinamide adenine dinucleotide phosphate - reduced + GMP => Nicotinamide adenine dinucleotide phosphate + IMP + Ammonium in the cytosol. GMP reductase (EC 1.7.1.7), encoded by 548485.3.peg.273.
- Water + Nicotinamide adenine dinucleotide + IMP => proton + Nicotinamide adenine dinucleotide - reduced + Xanthosine 5'-phosphate in the cytosol. IMP dehydrogenase (EC 1.1.1.205), encoded by 548485.3.peg.33.
- Water + ATP + L-glutamine + Xanthosine 5'-phosphate => 2 proton + L-glutamate(1-) + AMP + Diphosphate + GMP in the cytosol. GMP synthase (EC 6.3.5.2), encoded by 548485.3.peg.219.
- Water + GMP => hydrogenphosphate + Guanosine in the cytosol. 5'-nucleotidase (GMP) (EC 3.1.3.5), encoded by 548485.3.peg.964.
- Water + Guanosine => D-ribose + Guanine in the cytosol. Guanosine ribohydrolase (EC 3.2.2.1, 3.2.2.8), encoded by 548485.3.peg.1219 or 548485.3.peg.181 or 548485.3.peg.48.
- Water + Xanthosine 5'-phosphate => hydrogenphosphate + xanthosine in the cytosol. 5'-nucleotidase (XMP) (EC 3.1.3.5), encoded by 548485.3.peg.964.
- Water + xanthosine => D-ribose + Xanthine in the cytosol. Xanthosine hydrolase (EC 3.2.2.1), encoded by 548485.3.peg.1219 or 548485.3.peg.181 or 548485.3.peg.48.

Subsystem: Nucleotide interconversion